A KEGG organism pathway
Organism: Flavobacterium psychrophilum FPG101 (Prokaryotes > Bacteria > Bacteroidota > Flavobacterium) (part 4 of 5)
Projected from a reference pathway through KEGG orthologs, so not all of it need apply to this organism.

Further reactions
  Coproporphyrin III <=> Fe-coproporphyrin III. Fe-coproporphyrin III + 2 H+ <=> Coproporphyrin III + Fe2+ (R11329, EC 4.99.1.9). Catalysed by protoporphyrin/coproporphyrin ferrochelatase: FPG101_00295.
  (Z)-But-2-ene-1,2,3-tricarboxylate <=> (2S,3R)-3-Hydroxybutane-1,2,3-tricarboxylate. (2S,3R)-3-Hydroxybutane-1,2,3-tricarboxylate <=> (Z)-But-2-ene-1,2,3-tricarboxylate + H2O (R04425, EC 4.2.1.99). Catalysed by aconitate hydratase A / 2-methylisocitrate dehydratase: FPG101_10390.
  L-Leucine <=> 4-Methyl-2-oxopentanoate. L-Leucine + 2-Oxoglutarate <=> 4-Methyl-2-oxopentanoate + L-Glutamate (R01090, EC 2.6.1.42). Catalysed by branched-chain amino acid aminotransferase: FPG101_02470, FPG101_03815, FPG101_05215.
  4-Methyl-2-oxopentanoate + Thiamin diphosphate <=> 3-Methyl-1-hydroxybutyl-ThPP + CO2 (R07601, EC 1.2.4.4). Catalysed by 2-oxoisovalerate dehydrogenase E1 component: FPG101_07045.
  3-Methyl-1-hydroxybutyl-ThPP + Enzyme N6-(lipoyl)lysine <=> [Dihydrolipoyllysine-residue (2-methylpropanoyl)transferase] S-(3-methylbutanoyl)dihydrolipoyllysine + Thiamin diphosphate (R07602, EC 1.2.4.4). Catalysed by 2-oxoisovalerate dehydrogenase E1 component: FPG101_07045.
  3-Methylcrotonyl-CoA <=> 3-Methylglutaconyl-CoA. ATP + 3-Methylcrotonyl-CoA + HCO3- <=> ADP + Orthophosphate + 3-Methylglutaconyl-CoA (R04138, EC 6.4.1.4). Catalysed by 3-methylcrotonyl-CoA carboxylase beta subunit: FPG101_06910.
  (S)-3-Hydroxy-3-methylglutaryl-CoA <=> Acetoacetate. (S)-3-Hydroxy-3-methylglutaryl-CoA <=> Acetyl-CoA + Acetoacetate (R01360, EC 4.1.3.4). Catalysed by hydroxymethylglutaryl-CoA lyase: FPG101_04785.
  D-Glyceraldehyde 3-phosphate + Pyruvate <=> 1-Deoxy-D-xylulose 5-phosphate. Pyruvate + D-Glyceraldehyde 3-phosphate <=> 1-Deoxy-D-xylulose 5-phosphate + CO2 (R05636, EC 2.2.1.7). Catalysed by 1-deoxy-D-xylulose-5-phosphate synthase: FPG101_01565.
  Oxaloacetate <=> L-Aspartate. L-Aspartate + 2-Oxoglutarate <=> Oxaloacetate + L-Glutamate (R00355, EC 2.6.1.1). Catalysed by aspartate aminotransferase: FPG101_02250, FPG101_05450.
  N-Acetyl-L-glutamate 5-semialdehyde <=> N-Acetylornithine. N-Acetylornithine + 2-Oxoglutarate <=> N-Acetyl-L-glutamate 5-semialdehyde + L-Glutamate (R02283, EC 2.6.1.11). Catalysed by acetylornithine/N-succinyldiaminopimelate aminotransferase: FPG101_05065.
  Anthraniloyl-CoA <=> 2-Methylquinolin-4-ol. Anthraniloyl-CoA + 2 Malonyl-CoA <=> 2-Methylquinolin-4-ol + 3 CO2 + 3 CoA (R12049, EC 2.3.1.-). Catalysed by acyl carrier protein: FPG101_01150, FPG101_11970, FPG101_12050.
  Indoleglycerol phosphate <=> Indole. Indoleglycerol phosphate <=> Indole + D-Glyceraldehyde 3-phosphate (R02340, EC 4.2.1.20). Catalysed by tryptophan synthase alpha chain: FPG101_09090; tryptophan synthase beta chain: FPG101_09085.
  2,3,4,5-Tetrahydrodipicolinate <=> LL-2,6-Diaminoheptanedioate. LL-2,6-Diaminoheptanedioate + 2-Oxoglutarate <=> 2,3,4,5-Tetrahydrodipicolinate + L-Glutamate + H2O (R07613, EC 2.6.1.83). Catalysed by LL-diaminopimelate aminotransferase: FPG101_01410.
  Acetate <=> Acetyl-CoA. ATP + Acetate + CoA <=> AMP + Diphosphate + Acetyl-CoA (R00235, EC 6.2.1.1). Catalysed by acetyl-CoA synthetase: FPG101_06615.
  2-Oxo-3-hydroxy-4-phosphobutanoate <=> O-Phospho-4-hydroxy-L-threonine. O-Phospho-4-hydroxy-L-threonine + 2-Oxoglutarate <=> 2-Oxo-3-hydroxy-4-phosphobutanoate + L-Glutamate (R05085, EC 2.6.1.52). Catalysed by phosphoserine aminotransferase: FPG101_08370.
  3-Amino-2-oxopropyl phosphate <=> Pyridoxine phosphate. 3-Amino-2-oxopropyl phosphate + 1-Deoxy-D-xylulose 5-phosphate <=> Pyridoxine phosphate + Orthophosphate + 2 H2O (R05838, EC 2.6.99.2). Catalysed by pyridoxine 5-phosphate synthase: FPG101_03350.
  Pyridoxine phosphate <=> Pyridoxal phosphate. Pyridoxine phosphate + Oxygen <=> Hydrogen peroxide + Pyridoxal phosphate (R00278, EC 1.4.3.5). Catalysed by pyridoxamine 5'-phosphate oxidase: FPG101_05405.
  IMP <=> Inosine. IMP + H2O <=> Inosine + Orthophosphate (R01126, EC 3.1.3.5). Catalysed by 5'-nucleotidase: FPG101_04705; 5'/3'-nucleotidase: FPG101_12315.
  AMP <=> Adenosine. AMP + H2O <=> Adenosine + Orthophosphate (R00183, EC 3.1.3.5). Catalysed by 5'-nucleotidase: FPG101_04705; 5'/3'-nucleotidase: FPG101_12315.
  Inosine <=> Hypoxanthine. Inosine + Orthophosphate <=> Hypoxanthine + alpha-D-Ribose 1-phosphate (R01863, EC 2.4.2.1). Catalysed by purine-nucleoside phosphorylase: FPG101_09675.
  Thiamin monophosphate <=> Thiamine. Thiamin monophosphate + H2O <=> Thiamine + Orthophosphate (R02135, EC 3.1.3.100). Catalysed by ribosome biogenesis GTPase / thiamine phosphate phosphatase: FPG101_01400.
  Thiamine <=> Thiamin diphosphate. ATP + Thiamine <=> AMP + Thiamin diphosphate (R00619, EC 2.7.6.2). Catalysed by thiamine pyrophosphokinase: FPG101_05085.
  2-trans,6-trans-Farnesal <=> Farnesoic acid. 2-trans,6-trans-Farnesal + NAD+ + H2O <=> Farnesoic acid + NADH + H+ (R08146, EC 1.2.1.3). Catalysed by aldehyde dehydrogenase (NAD+): FPG101_07375.
  ADP-glucose <=> Amylose. ADP-glucose + Amylose <=> ADP + Amylose (R02421, EC 2.4.1.21). Catalysed by starch synthase: FPG101_00655.
  L-Threonine <=> 2-Oxobutanoate. L-Threonine <=> 2-Oxobutanoate + Ammonia (R00996, EC 4.3.1.19). Catalysed by threonine dehydratase: FPG101_02445.
  L-Cystathionine <=> L-Cysteine. L-Cystathionine + H2O <=> L-Cysteine + Ammonia + 2-Oxobutanoate (R01001, EC 4.4.1.1). Catalysed by cystathionine gamma-lyase: FPG101_01955.
  7,8-Dihydroneopterin 3'-triphosphate <=> 6-Pyruvoyltetrahydropterin. 7,8-Dihydroneopterin 3'-triphosphate <=> 6-Pyruvoyltetrahydropterin + Triphosphate (R04286, EC 4.2.3.12). Catalysed by 6-pyruvoyltetrahydropterin/6-carboxytetrahydropterin synthase: FPG101_04955, FPG101_11875.
  L-Serine <=> O-Acetyl-L-serine. L-Serine + Acetyl-CoA <=> O-Acetyl-L-serine + CoA (R00586, EC 2.3.1.30). Catalysed by serine O-acetyltransferase: FPG101_10820, FPG101_10845.
  N-Acetyl-D-mannosamine 6-phosphate <=> N-Acetylneuraminate 9-phosphate. N-Acetylneuraminate 9-phosphate + Orthophosphate <=> N-Acetyl-D-mannosamine 6-phosphate + Phosphoenolpyruvate + H2O (R04435, EC 2.5.1.56). Catalysed by N-acetylneuraminate synthase: FPG101_10860.
  Ammonia <=> L-Glutamine. ATP + L-Glutamate + Ammonia <=> ADP + Orthophosphate + L-Glutamine (R00253, EC 6.3.1.2). Catalysed by glutamine synthetase: FPG101_08895.
  (2R)-3-Sulfolactate <=> 3-Sulfopyruvate. (2R)-3-Sulfolactate + NAD+ <=> 3-Sulfopyruvate + NADH + H+ (R07136, EC 1.1.1.37). Catalysed by malate dehydrogenase: FPG101_08985.
  3-Dehydrosphinganine <=> Sphinganine. Sphinganine + NADP+ <=> 3-Dehydrosphinganine + NADPH + H+ (R02978, EC 1.1.1.102). Catalysed by 3-dehydrosphinganine reductase: FPG101_07150.
  UDP-glucose <=> Amylose. UDP-glucose + Amylose <=> UDP + Amylose (R00292, EC 2.4.1.11). Catalysed by glycogen synthase: FPG101_10840.
  L-Serine <=> Pyruvate. L-Serine <=> Pyruvate + Ammonia (R00220, EC 4.3.1.17, 4.3.1.19). Catalysed by L-serine dehydratase: FPG101_07400; threonine dehydratase: FPG101_02445.
  3-Aminopropanal <=> beta-Alanine. 3-Aminopropanal + NAD+ + H2O <=> beta-Alanine + NADH + H+ (R00904, EC 1.2.1.3). Catalysed by aldehyde dehydrogenase (NAD+): FPG101_07375.
  8-Amino-7-(carboxyamino)nonanoate <=> Dethiobiotin. 8-Amino-7-(carboxyamino)nonanoate + ATP <=> Dethiobiotin + ADP + Orthophosphate (R12934, EC 6.3.3.3). Catalysed by dethiobiotin synthetase: FPG101_12300.
  UDP-2-acetamido-2-deoxy-alpha-D-ribo-hex-3-uluronate <=> UDP-2-acetamido-3-amino-2,3-dideoxy-alpha-D-glucuronate. UDP-2-acetamido-2-deoxy-alpha-D-ribo-hex-3-uluronate + L-Glutamate <=> UDP-2-acetamido-3-amino-2,3-dideoxy-alpha-D-glucuronate + 2-Oxoglutarate (R10141, EC 2.6.1.98). Catalysed by UDP-2-acetamido-2-deoxy-ribo-hexuluronate aminotransferase: FPG101_02215.
  N4-Acetylaminobutanal <=> 4-Acetamidobutanoate. N4-Acetylaminobutanal + NAD+ + H2O <=> 4-Acetamidobutanoate + NADH + H+ (R05050, EC 1.2.1.3). Catalysed by aldehyde dehydrogenase (NAD+): FPG101_07375.
  (S)-Malate <=> Pyruvate + CO2. (S)-Malate + NADP+ <=> Pyruvate + CO2 + NADPH + H+ (R00216, EC 1.1.1.40). Catalysed by malate dehydrogenase (oxaloacetate-decarboxylating)(NADP+): FPG101_03180.
  UDP-alpha-D-galactose <=> UDP-glucose. UDP-glucose <=> UDP-alpha-D-galactose (R00291, EC 5.1.3.2). Catalysed by UDP-glucose 4-epimerase: FPG101_02220.
  1-Acyl-sn-glycerol 3-phosphate <=> Phosphatidate. Phosphatidate + CoA <=> 1-Acyl-sn-glycerol 3-phosphate + Acyl-CoA (R02241, EC 2.3.1.51). Catalysed by 1-acyl-sn-glycerol-3-phosphate acyltransferase: FPG101_00325, FPG101_11865.
  2,5-Dioxopentanoate <=> 2-Oxoglutarate. 2,5-Dioxopentanoate + NADP+ + H2O <=> 2-Oxoglutarate + NADPH + H+ (R00264, EC 1.2.1.3). Catalysed by aldehyde dehydrogenase (NAD+): FPG101_07375.
  alpha-Carotene <=> Zeinoxanthin. alpha-Carotene + 2 Reduced ferredoxin + H+ + Oxygen <=> Zeinoxanthin + 2 Oxidized ferredoxin + H2O (R07530, EC 1.14.15.24). Catalysed by beta-carotene 3-hydroxylase: FPG101_09570.
  Canthaxanthin <=> Phoenicoxanthin. Canthaxanthin + 2 Reduced ferredoxin + H+ + Oxygen <=> Phoenicoxanthin + 2 Oxidized ferredoxin + H2O (R07568, EC 1.14.15.24). Catalysed by beta-carotene 3-hydroxylase: FPG101_09570.
  Phoenicoxanthin <=> Astaxanthin. Phoenicoxanthin + 2 Reduced ferredoxin + H+ + Oxygen <=> Astaxanthin + 2 Oxidized ferredoxin + H2O (R07572, EC 1.14.15.24). Catalysed by beta-carotene 3-hydroxylase: FPG101_09570.
  1,6-Anhydro-N-acetyl-beta-muramate <=> N-Acetylmuramic acid 6-phosphate. ATP + 1,6-Anhydro-N-acetyl-beta-muramate + H2O <=> ADP + N-Acetylmuramic acid 6-phosphate (R12755, EC 2.7.1.170). Catalysed by anhydro-N-acetylmuramic acid kinase: FPG101_04220.
  dTDP-4-oxo-6-deoxy-D-glucose <=> dTDP-4-amino-4,6-dideoxy-D-galactose. dTDP-4-amino-4,6-dideoxy-D-galactose + 2-Oxoglutarate <=> dTDP-4-oxo-6-deoxy-D-glucose + L-Glutamate (R04438, EC 2.6.1.59). Catalysed by dTDP-4-amino-4,6-dideoxygalactose transaminase: FPG101_10910.
  alpha-D-Glucose 6-phosphate <=> D-Glucose 1-phosphate. D-Glucose 1-phosphate <=> alpha-D-Glucose 6-phosphate (R00959, EC 5.4.2.2). Catalysed by phosphoglucomutase: FPG101_10255.
  N5-Citryl-D-ornithine + Citrate <=> Staphyloferrin A. N5-Citryl-D-ornithine + Citrate + ATP <=> Staphyloferrin A + AMP + Diphosphate (R12354, EC 6.3.2.57). Catalysed by staphyloferrin A synthase: FPG101_12935.
  L-Arogenate <=> L-Phenylalanine. L-Arogenate <=> L-Phenylalanine + H2O + CO2 (R00691, EC 4.2.1.51). Catalysed by prephenate dehydratase: FPG101_01415.
  L-Glutamate 5-semialdehyde <=> L-Glutamate. L-Glutamate 5-semialdehyde + NADP+ + H2O <=> L-Glutamate + NADPH + H+ (R13148, EC 1.2.1.88). Catalysed by 1-pyrroline-5-carboxylate dehydrogenase: FPG101_02265.
  D-Glucose 1-phosphate <=> D-Glucose 6-phosphate (R08639, EC 5.4.2.2). Catalysed by phosphoglucomutase: FPG101_10255.
  Hexadecanoic acid <=> Palmitoyl-CoA. ATP + Hexadecanoic acid + CoA <=> AMP + Palmitoyl-CoA + Diphosphate (R01280, EC 6.2.1.3). Catalysed by long-chain-fatty-acid---CoA ligase: FPG101_05320.
  Ubiquinone + NADH + H+ => Ubiquinol + NAD+. Ubiquinone + NADH + H+ + 4 H+ <=> Ubiquinol + NAD+ + 4 H+ (R11945, EC 7.1.1.2). Catalysed by NADH-quinone oxidoreductase subunit A: FPG101_11790; NADH-quinone oxidoreductase subunit B: FPG101_11785; NADH-quinone oxidoreductase subunit C: FPG101_11780; NADH-quinone oxidoreductase subunit D: FPG101_11775; NADH-quinone oxidoreductase subunit E: FPG101_11770; NADH-quinone oxidoreductase subunit F: FPG101_11765; NADH-quinone oxidoreductase subunit G: FPG101_11755; NADH-quinone oxidoreductase subunit H: FPG101_11750; NADH-quinone oxidoreductase subunit I: FPG101_11745; NADH-quinone oxidoreductase subunit J: FPG101_11740; NADH-quinone oxidoreductase subunit K: FPG101_11735; NADH-quinone oxidoreductase subunit L: FPG101_11730; NADH-quinone oxidoreductase subunit M: FPG101_11725; NADH-quinone oxidoreductase subunit N: FPG101_11720.
  D-Ribose 5-phosphate <=> 5-Phospho-alpha-D-ribose 1-diphosphate. ATP + D-Ribose 5-phosphate <=> AMP + 5-Phospho-alpha-D-ribose 1-diphosphate (R01049, EC 2.7.6.1). Catalysed by ribose-phosphate pyrophosphokinase: FPG101_00850.
  2-Oxoadipate <=> Glutaryl-CoA. 2-Oxoadipate + CoA + NAD+ <=> Glutaryl-CoA + CO2 + NADH + H+ (R01933, EC 1.2.1.-). Catalysed by dihydrolipoyl dehydrogenase: FPG101_05245, FPG101_08020; 2-oxoglutarate dehydrogenase E2 component (dihydrolipoamide succinyltransferase): FPG101_08645, FPG101_12720.
  Malonyl-[acyl-carrier protein] + Hexadecanoyl-[acp] <=> 3-Oxostearoyl-[acp]. Hexadecanoyl-[acp] + Malonyl-[acyl-carrier protein] <=> 3-Oxostearoyl-[acp] + Acyl-carrier protein + CO2 (R07762, EC 2.3.1.179, 2.3.1.41). Catalysed by 3-oxoacyl-[acyl-carrier-protein] synthase I: FPG101_11980, FPG101_12055; 3-oxoacyl-[acyl-carrier-protein] synthase II: FPG101_01160, FPG101_11960.
  3-Oxostearoyl-[acp] <=> (3R)-3-Hydroxyoctadecanoyl-[acyl-carrier protein]. 3-Oxostearoyl-[acp] + NADPH + H+ <=> (3R)-3-Hydroxyoctadecanoyl-[acyl-carrier protein] + NADP+ (R07763, EC 1.1.1.100). Catalysed by 3-oxoacyl-[acyl-carrier protein] reductase: FPG101_06730, FPG101_06965, FPG101_12060.
  (3R)-3-Hydroxyoctadecanoyl-[acyl-carrier protein] <=> (2E)-Octadecenoyl-[acp]. (3R)-3-Hydroxyoctadecanoyl-[acyl-carrier protein] <=> (2E)-Octadecenoyl-[acp] + H2O (R07764, EC 2.3.1.-, 4.2.1.-). Catalysed by 3-hydroxyacyl-[acyl-carrier-protein] dehydratase: FPG101_11930.
  (2E)-Octadecenoyl-[acp] <=> Octadecanoyl-[acyl-carrier protein]. (2E)-Octadecenoyl-[acp] + NADH + H+ <=> Octadecanoyl-[acyl-carrier protein] + NAD+ (R07765, EC 1.3.1.9). Catalysed by enoyl-[acyl-carrier protein] reductase II: FPG101_05110.
  Links beta-Carotene and Zeaxanthin. beta-Carotene + 4 Reduced ferredoxin + 2 H+ + 2 Oxygen <=> Zeaxanthin + 4 Oxidized ferredoxin + 2 H2O (R09747, EC 1.14.15.24). Catalysed by beta-carotene 3-hydroxylase: FPG101_09570.
  Acyl-carrier protein <=> Pantetheine 4'-phosphate. Acyl-carrier protein + H2O <=> Pantetheine 4'-phosphate + Apo-[acyl-carrier protein] (R01623, EC 3.1.4.14). Catalysed by acyl carrier protein phosphodiesterase: FPG101_07570.
  Hexadecanoyl-[acp] <=> Hexadecenoyl-[acyl-carrier protein]. Hexadecanoyl-[acp] + 2 Reduced ferredoxin + Oxygen + 2 H+ <=> Hexadecenoyl-[acyl-carrier protein] + 2 Oxidized ferredoxin + 2 H2O (R08161, EC 1.14.19.2). Catalysed by acyl-[acyl-carrier protein] desaturase: FPG101_00320, FPG101_10345.
  Acetoacetyl-CoA <=> Acetoacetate. Succinyl-CoA + Acetoacetate <=> Succinate + Acetoacetyl-CoA (R00410, EC 2.8.3.5). Catalysed by 3-oxoacid CoA-transferase subunit A: FPG101_00190; 3-oxoacid CoA-transferase subunit B: FPG101_00215.
  Acetoacetyl-CoA <=> (S)-3-Hydroxybutanoyl-CoA. (S)-3-Hydroxybutanoyl-CoA + NADP+ <=> Acetoacetyl-CoA + NADPH + H+ (R01976, EC 1.1.1.157). Catalysed by 3-hydroxybutyryl-CoA dehydrogenase: FPG101_04305, FPG101_06885.
  Crotonoyl-CoA <=> Butanoyl-CoA. Butanoyl-CoA + NAD+ <=> Crotonoyl-CoA + NADH + H+ (R01171, EC 1.3.1.44). Catalysed by enoyl-[acyl-carrier protein] reductase / trans-2-enoyl-CoA reductase (NAD+): FPG101_04660.
  Propanoyl-CoA <=> 2-Methylacetoacetyl-CoA. Propanoyl-CoA + Acetyl-CoA <=> CoA + 2-Methylacetoacetyl-CoA (R00927, EC 2.3.1.16). Catalysed by acetyl-CoA acyltransferase: FPG101_05295.
  L-Glutamate <=> L-Glutamine. L-Glutamine + H2O <=> L-Glutamate + Ammonia (R00256, EC 6.3.5.5). Catalysed by carbamoyl-phosphate synthase large subunit: FPG101_03905; carbamoyl-phosphate synthase small subunit: FPG101_11140.
  L-Glutamate <=> D-Glutamate (R00260, EC 5.1.1.3). Catalysed by glutamate racemase: FPG101_03310.
  L-Glutamate <=> (S)-1-Pyrroline-5-carboxylate. (S)-1-Pyrroline-5-carboxylate + NAD+ + 2 H2O <=> L-Glutamate + NADH + H+ (R00707, EC 1.2.1.88). Catalysed by 1-pyrroline-5-carboxylate dehydrogenase: FPG101_02265.
  (4R)-4-Hydroxy-2-oxoglutarate <=> L-erythro-4-Hydroxyglutamate. L-erythro-4-Hydroxyglutamate + 2-Oxoglutarate <=> (4R)-4-Hydroxy-2-oxoglutarate + L-Glutamate (R05052, EC 2.6.1.1). Catalysed by aspartate aminotransferase: FPG101_02250, FPG101_05450.
  L-erythro-4-Hydroxyglutamate <=> L-1-Pyrroline-3-hydroxy-5-carboxylate. L-1-Pyrroline-3-hydroxy-5-carboxylate + NAD+ + 2 H2O <=> L-erythro-4-Hydroxyglutamate + NADH + H+ (R04444, EC 1.2.1.88). Catalysed by 1-pyrroline-5-carboxylate dehydrogenase: FPG101_02265.
  L-erythro-4-Hydroxyglutamate <=> L-1-Pyrroline-3-hydroxy-5-carboxylate. L-1-Pyrroline-3-hydroxy-5-carboxylate + NADP+ + 2 H2O <=> L-erythro-4-Hydroxyglutamate + NADPH + H+ (R04445, EC 1.2.1.88). Catalysed by 1-pyrroline-5-carboxylate dehydrogenase: FPG101_02265.
  L-erythro-4-Hydroxyglutamate <=> L-4-Hydroxyglutamate semialdehyde. L-erythro-4-Hydroxyglutamate + NADH + H+ <=> L-4-Hydroxyglutamate semialdehyde + NAD+ + H2O (R05051, EC 1.2.1.88). Catalysed by 1-pyrroline-5-carboxylate dehydrogenase: FPG101_02265.
  Glycine <=> L-2-Amino-3-oxobutanoic acid. Acetyl-CoA + Glycine <=> CoA + L-2-Amino-3-oxobutanoic acid (R00371, EC 2.3.1.29). Catalysed by glycine C-acetyltransferase: FPG101_00935, FPG101_04895.
  Glycine <=> L-Threonine. L-Threonine <=> Glycine + Acetaldehyde (R00751, EC 4.1.2.48). Catalysed by threonine aldolase: FPG101_07450.
  Acetate <=> Acetyl adenylate. ATP + Acetate <=> Diphosphate + Acetyl adenylate (R00316, EC 6.2.1.1). Catalysed by acetyl-CoA synthetase: FPG101_06615.
  Acetyl adenylate <=> Acetyl-CoA. Acetyl adenylate + CoA <=> AMP + Acetyl-CoA (R00236, EC 6.2.1.1). Catalysed by acetyl-CoA synthetase: FPG101_06615.
  Acetaldehyde <=> Acetate. Acetaldehyde + NAD+ + H2O <=> Acetate + NADH + H+ (R00710, EC 1.2.1.3). Catalysed by aldehyde dehydrogenase (NAD+): FPG101_07375.
  alpha-D-Ribose 1,2-cyclic phosphate 5-phosphate <=> D-Ribose 1,5-bisphosphate. alpha-D-Ribose 1,2-cyclic phosphate 5-phosphate + H2O <=> D-Ribose 1,5-bisphosphate (R10205, EC 3.1.4.55). Catalysed by phosphoribosyl 1,2-cyclic phosphate phosphodiesterase: FPG101_10050.
  Pyruvate <=> Acetyl-CoA. Pyruvate + CoA + NAD+ <=> Acetyl-CoA + CO2 + NADH + H+ (R00209, EC 1.2.1.104). Catalysed by pyruvate dehydrogenase E1 component subunit alpha: FPG101_11510; pyruvate dehydrogenase E1 component subunit beta: FPG101_01860; dihydrolipoyl dehydrogenase: FPG101_05245, FPG101_08020; pyruvate dehydrogenase E2 component (dihydrolipoyllysine-residue acetyltransferase): FPG101_11505.
  Pyruvate <=> L-Cysteine. L-Cysteine + H2O <=> Hydrogen sulfide + Pyruvate + Ammonia (R00782, EC 4.4.1.1). Catalysed by cystathionine gamma-lyase: FPG101_01955.
  L-Cystine <=> Thiocysteine. L-Cystine + H2O <=> Pyruvate + Ammonia + Thiocysteine (R02408, EC 4.4.1.1). Catalysed by cystathionine gamma-lyase: FPG101_01955.
  L-Cysteate <=> 3-Sulfopyruvate. L-Cysteate + 2-Oxoglutarate <=> 3-Sulfopyruvate + L-Glutamate (R02433, EC 2.6.1.1). Catalysed by aspartate aminotransferase: FPG101_02250, FPG101_05450.
  D-Alanine <=> D-Alanyl-D-alanine. ATP + 2 D-Alanine <=> ADP + Orthophosphate + D-Alanyl-D-alanine (R01150, EC 6.3.2.4). Catalysed by D-alanine-D-alanine ligase: FPG101_08300.
  3-Sulfinylpyruvate <=> 3-Sulfino-L-alanine. 3-Sulfino-L-alanine + 2-Oxoglutarate <=> 3-Sulfinylpyruvate + L-Glutamate (R02619, EC 2.6.1.1). Catalysed by aspartate aminotransferase: FPG101_02250, FPG101_05450.
  L-Cysteine + [Enzyme]-cysteine <=> [Enzyme]-S-sulfanylcysteine. [Enzyme]-cysteine + L-Cysteine <=> [Enzyme]-S-sulfanylcysteine + L-Alanine (R07460, EC 2.8.1.7). Catalysed by cysteine desulfurase: FPG101_08010.
  Mercaptopyruvate <=> L-Cysteine. L-Cysteine + 2-Oxoglutarate <=> Mercaptopyruvate + Glutamate (R00896, EC 2.6.1.1). Catalysed by aspartate aminotransferase: FPG101_02250, FPG101_05450.
  Methylglyoxal <=> Hydroxyacetone. Methylglyoxal + NADPH + H+ <=> Hydroxyacetone + NADP+ (R02528, EC 1.1.1.-). Catalysed by NADP-dependent alcohol dehydrogenase: FPG101_00825.
  Phosphoenolpyruvate <=> Pyruvate. Nucleoside triphosphate + Pyruvate <=> NDP + Phosphoenolpyruvate (R02320, EC 2.7.1.40). Catalysed by pyruvate kinase: FPG101_01175.
  2-Oxoglutarate <=> Succinyl-CoA. 2-Oxoglutarate + CoA + NAD+ <=> Succinyl-CoA + CO2 + NADH + H+ (R08549, EC 1.2.1.105). Catalysed by 2-oxoglutarate dehydrogenase E1 component: FPG101_12715; dihydrolipoyl dehydrogenase: FPG101_05245, FPG101_08020; 2-oxoglutarate dehydrogenase E2 component (dihydrolipoamide succinyltransferase): FPG101_08645, FPG101_12720.
  (S)-Methylmalonate semialdehyde <=> Methylmalonate. (S)-Methylmalonate semialdehyde + NAD+ + H2O <=> Methylmalonate + NADH + H+ (R03869, EC 1.2.1.3). Catalysed by aldehyde dehydrogenase (NAD+): FPG101_07375.
  Phenylpyruvate <=> 2-Hydroxyphenylacetate. Phenylpyruvate + Oxygen <=> 2-Hydroxyphenylacetate + CO2 (R01372, EC 1.13.11.27). Catalysed by 4-hydroxyphenylpyruvate dioxygenase: FPG101_01285.
  L-Phenylalanine <=> 2-Phenylacetamide. L-Phenylalanine + Oxygen <=> 2-Phenylacetamide + CO2 (R00698, EC 1.11.1.21). Catalysed by catalase-peroxidase: FPG101_05270.
  L-Phenylalanine <=> L-Tyrosine. Tetrahydrobiopterin + L-Phenylalanine + Oxygen <=> Dihydrobiopterin + L-Tyrosine + H2O (R01795, EC 1.14.16.1). Catalysed by phenylalanine-4-hydroxylase: FPG101_04090.
  4-Coumaryl alcohol <=> p-Hydroxyphenyl lignin (R04007, EC 1.11.1.21). Catalysed by catalase-peroxidase: FPG101_05270.
  Coniferyl alcohol <=> Guaiacyl lignin (R02596, EC 1.11.1.21). Catalysed by catalase-peroxidase: FPG101_05270.
  Sinapyl alcohol <=> Syringyl lignin (R03919, EC 1.11.1.21). Catalysed by catalase-peroxidase: FPG101_05270.
  Itaconate <=> Itaconyl-CoA. ATP + Itaconate + CoA <=> ADP + Orthophosphate + Itaconyl-CoA (R02404, EC 6.2.1.5). Catalysed by succinyl-CoA synthetase alpha subunit: FPG101_06770; succinyl-CoA synthetase beta subunit: sucC.
  GTP <=> Guanosine 3'-diphosphate 5'-triphosphate. ATP + GTP <=> AMP + Guanosine 3'-diphosphate 5'-triphosphate (R00429, EC 2.7.6.5). Catalysed by GTP diphosphokinase / guanosine-3',5'-bis(diphosphate) 3'-diphosphatase: FPG101_04545.
  Guanosine 3'-diphosphate 5'-triphosphate <=> Guanosine 3',5'-bis(diphosphate). Guanosine 3'-diphosphate 5'-triphosphate + H2O <=> Guanosine 3',5'-bis(diphosphate) + Orthophosphate (R03409, EC 3.6.1.11, 3.6.1.40). Catalysed by exopolyphosphatase / guanosine-5'-triphosphate,3'-diphosphate pyrophosphatase: FPG101_06750.
  Guanosine 3',5'-bis(diphosphate) <=> GDP. Guanosine 3',5'-bis(diphosphate) + H2O <=> GDP + Diphosphate (R00336, EC 3.1.7.2). Catalysed by GTP diphosphokinase / guanosine-3',5'-bis(diphosphate) 3'-diphosphatase: FPG101_04545.
  GDP <=> GTP. GTP + Pyruvate <=> GDP + Phosphoenolpyruvate (R00430, EC 2.7.1.40). Catalysed by pyruvate kinase: FPG101_01175.
  Guanine <=> GMP. GMP + Diphosphate <=> Guanine + 5-Phospho-alpha-D-ribose 1-diphosphate (R01229, EC 2.4.2.8). Catalysed by hypoxanthine phosphoribosyltransferase: FPG101_11390.
  Xanthine <=> Xanthosine 5'-phosphate. Xanthosine 5'-phosphate + Diphosphate <=> Xanthine + 5-Phospho-alpha-D-ribose 1-diphosphate (R02142, EC 2.4.2.8). Catalysed by hypoxanthine phosphoribosyltransferase: FPG101_11390.
  Xanthosine 5'-phosphate <=> Xanthosine. Xanthosine 5'-phosphate + H2O <=> Xanthosine + Orthophosphate (R02719, EC 3.1.3.5). Catalysed by 5'-nucleotidase: FPG101_04705; 5'/3'-nucleotidase: FPG101_12315.
  Xanthosine <=> Xanthine. Xanthosine + Orthophosphate <=> Xanthine + alpha-D-Ribose 1-phosphate (R02297, EC 2.4.2.1). Catalysed by purine-nucleoside phosphorylase: FPG101_09675.
  dGTP <=> dGMP. dGTP + H2O <=> dGMP + Diphosphate (R01855, EC 3.6.1.-). Catalysed by XTP/dITP diphosphohydrolase: FPG101_04815.
  Deoxyguanosine <=> dGMP. dGMP + H2O <=> Deoxyguanosine + Orthophosphate (R01968, EC 3.1.3.5). Catalysed by 5'-nucleotidase: FPG101_04705; 5'/3'-nucleotidase: FPG101_12315.
  Deoxyguanosine <=> Guanine. Deoxyguanosine + Orthophosphate <=> Guanine + 2-Deoxy-D-ribose 1-phosphate (R01969, EC 2.4.2.1). Catalysed by purine-nucleoside phosphorylase: FPG101_09675.
  Dihydrofolate <=> Folate. Dihydrofolate + NAD+ <=> Folate + NADH + H+ (R02235, EC 1.5.1.3). Catalysed by dihydrofolate reductase: FPG101_01815.
  Folate <=> Tetrahydrofolate. Tetrahydrofolate + 2 NAD+ <=> Folate + 2 NADH + 2 H+ (R00937, EC 1.5.1.3). Catalysed by dihydrofolate reductase: FPG101_01815.
  Folinic acid <=> 5,10-Methenyltetrahydrofolate. ATP + Folinic acid + H+ <=> ADP + Orthophosphate + 5,10-Methenyltetrahydrofolate (R02301, EC 6.3.3.2). Catalysed by 5-formyltetrahydrofolate cyclo-ligase: FPG101_01255.
  Tetrahydrofolate <=> 10-Formyltetrahydrofolate. L-Methionyl-tRNA + 10-Formyltetrahydrofolate <=> Tetrahydrofolate + N-Formylmethionyl-tRNA (R03940, EC 2.1.2.9). Catalysed by methionyl-tRNA formyltransferase: FPG101_03800.
  Tetrahydrofolate <=> 5,10-Methenyltetrahydrofolate. 5'-Phosphoribosylglycinamide + 5,10-Methenyltetrahydrofolate + H2O <=> 5'-Phosphoribosyl-N-formylglycinamide + Tetrahydrofolate (R04326, EC 2.1.2.2). Catalysed by phosphoribosylglycinamide formyltransferase 1: FPG101_01145.
  Folate <=> Tetrahydrofolate. Tetrahydrofolate + 2 NADP+ <=> Folate + 2 NADPH + 2 H+ (R00940, EC 1.5.1.3). Catalysed by dihydrofolate reductase: FPG101_01815.
  Dihydrofolate <=> Folate. Dihydrofolate + NADP+ <=> Folate + NADPH + H+ (R02236, EC 1.5.1.3). Catalysed by dihydrofolate reductase: FPG101_01815.
  L-Methionine <=> Methanethiol. O-Acetyl-L-homoserine + Methanethiol <=> L-Methionine + Acetate (R00651, EC 2.5.1.49). Catalysed by O-acetylhomoserine (thiol)-lyase: FPG101_01445.
  Thiosulfate <=> Sulfite. Thiosulfate + Cyanide ion <=> Sulfite + Thiocyanate (R01931, EC 2.8.1.1). Catalysed by thiosulfate sulfurtransferase: FPG101_04840.
  Adenosine <=> Adenine. Adenosine + Orthophosphate <=> Adenine + alpha-D-Ribose 1-phosphate (R01561, EC 2.4.2.1). Catalysed by purine-nucleoside phosphorylase: FPG101_09675.
  dATP <=> dADP. dATP + Pyruvate <=> dADP + Phosphoenolpyruvate (R01138, EC 2.7.1.40). Catalysed by pyruvate kinase: FPG101_01175.
  dADP <=> dAMP. ATP + dAMP <=> ADP + dADP (R01547, EC 2.7.4.3). Catalysed by adenylate kinase: FPG101_11385.
  dAMP <=> Deoxyadenosine. dAMP + H2O <=> Deoxyadenosine + Orthophosphate (R02088, EC 3.1.3.5). Catalysed by 5'-nucleotidase: FPG101_04705; 5'/3'-nucleotidase: FPG101_12315.
  Deoxyadenosine <=> Adenine. Deoxyadenosine + Orthophosphate <=> Adenine + 2-Deoxy-D-ribose 1-phosphate (R02557, EC 2.4.2.1). Catalysed by purine-nucleoside phosphorylase: FPG101_09675.
  dAMP <=> Deoxyadenosine. ATP + Deoxyadenosine <=> ADP + dAMP (R02089, EC 2.7.1.76). Catalysed by deoxyadenosine/deoxycytidine kinase: FPG101_01470.
  L-Methionine <=> Methanethiol. L-Methionine + H2O <=> Methanethiol + Ammonia + 2-Oxobutanoate (R00654, EC 4.4.1.11). Catalysed by methionine-gamma-lyase: FPG101_05255.
  L-Methionine <=> L-Methionine S-oxide. L-Methionine + Thioredoxin disulfide + H2O <=> L-Methionine S-oxide + Thioredoxin (R02025, EC 1.8.4.14). Catalysed by L-methionine (R)-S-oxide reductase: FPG101_03635.
  Cob(I)yrinate a,c diamide <=> Adenosyl cobyrinate a,c diamide. Cob(I)yrinate a,c diamide + ATP <=> Adenosyl cobyrinate a,c diamide + Triphosphate (R05220, EC 2.5.1.17). Catalysed by cob(I)alamin adenosyltransferase: FPG101_08685.
  Hypoxanthine <=> Adenine. Adenine + H2O <=> Hypoxanthine + Ammonia (R01244, EC 3.5.4.2). Catalysed by adenine deaminase: FPG101_07205.
  Hypoxanthine <=> Deoxyinosine. Deoxyinosine + Orthophosphate <=> Hypoxanthine + 2-Deoxy-D-ribose 1-phosphate (R02748, EC 2.4.2.1). Catalysed by purine-nucleoside phosphorylase: FPG101_09675.
  IMP <=> Hypoxanthine. IMP + Diphosphate <=> Hypoxanthine + 5-Phospho-alpha-D-ribose 1-diphosphate (R01132, EC 2.4.2.8). Catalysed by hypoxanthine phosphoribosyltransferase: FPG101_11390.
  Dimethylallyl diphosphate <=> tRNA containing 6-isopentenyladenosine. Dimethylallyl diphosphate + tRNA adenine <=> Diphosphate + tRNA containing 6-isopentenyladenosine (R01122, EC 2.5.1.75). Catalysed by tRNA dimethylallyltransferase: FPG101_04275.
  3-Methyl-2-oxobutanoic acid <=> L-Valine. L-Valine + H2O + NAD+ <=> 3-Methyl-2-oxobutanoic acid + Ammonia + NADH + H+ (R01434, EC 1.4.1.9). Catalysed by leucine dehydrogenase: FPG101_08960.
  3-Methyl-2-oxobutanoic acid <=> [Dihydrolipoyllysine-residue (2-methylpropanoyl)transferase] S-(2-methylpropanoyl)dihydrolipoyllysine. 3-Methyl-2-oxobutanoic acid + Enzyme N6-(lipoyl)lysine <=> [Dihydrolipoyllysine-residue (2-methylpropanoyl)transferase] S-(2-methylpropanoyl)dihydrolipoyllysine + CO2 (R01701, EC 1.2.4.4). Catalysed by 2-oxoisovalerate dehydrogenase E1 component: FPG101_07045.
  2-Oxobutanoate <=> 2-(alpha-Hydroxypropyl)thiamine diphosphate. 2-Oxobutanoate + Thiamin diphosphate <=> 2-(alpha-Hydroxypropyl)thiamine diphosphate + CO2 (R10996, EC 1.2.4.4). Catalysed by 2-oxoisovalerate dehydrogenase E1 component: FPG101_07045.
  2-(alpha-Hydroxypropyl)thiamine diphosphate <=> Enzyme N6-(S-propyldihydrolipoyl)lysine. 2-(alpha-Hydroxypropyl)thiamine diphosphate + Enzyme N6-(lipoyl)lysine <=> Enzyme N6-(S-propyldihydrolipoyl)lysine + Thiamin diphosphate (R10997, EC 1.2.4.4). Catalysed by 2-oxoisovalerate dehydrogenase E1 component: FPG101_07045.
  (S)-3-Methyl-2-oxopentanoic acid <=> L-Isoleucine. L-Isoleucine + NAD+ + H2O <=> (S)-3-Methyl-2-oxopentanoic acid + Ammonia + NADH + H+ (R02196, EC 1.4.1.9). Catalysed by leucine dehydrogenase: FPG101_08960.
  (S)-3-Methyl-2-oxopentanoic acid <=> [Dihydrolipoyllysine-residue (2-methylpropanoyl)transferase] S-(2-methylbutanoyl)dihydrolipoyllysine. (S)-3-Methyl-2-oxopentanoic acid + Enzyme N6-(lipoyl)lysine <=> [Dihydrolipoyllysine-residue (2-methylpropanoyl)transferase] S-(2-methylbutanoyl)dihydrolipoyllysine + CO2 (R04225, EC 1.2.4.4). Catalysed by 2-oxoisovalerate dehydrogenase E1 component: FPG101_07045.
  D-Fructose 1-phosphate <=> Glycerone phosphate. D-Fructose 1-phosphate <=> Glycerone phosphate + D-Glyceraldehyde (R02568, EC 4.1.2.13). Catalysed by fructose-bisphosphate aldolase, class II: FPG101_01790.
  CTP <=> CMP. CTP + H2O <=> CMP + Diphosphate (R00515, EC 3.6.1.-). Catalysed by nucleoside triphosphate pyrophosphatase: FPG101_09425.
  CMP <=> Cytidine. CMP + H2O <=> Cytidine + Orthophosphate (R00511, EC 3.1.3.5). Catalysed by 5'-nucleotidase: FPG101_04705; 5'/3'-nucleotidase: FPG101_12315.
  Cytidine <=> Uridine. Cytidine + H2O <=> Uridine + Ammonia (R01878, EC 3.5.4.5). Catalysed by cytidine deaminase: FPG101_11515.
  CMP <=> Cytidine. ATP + Cytidine <=> ADP + CMP (R00513, EC 2.7.1.48). Catalysed by uridine kinase: FPG101_10160.
  CMP <=> Cytidine. UTP + Cytidine <=> UDP + CMP (R00516). Catalysed by uridine kinase: FPG101_10160.
  CMP <=> Cytidine. GTP + Cytidine <=> GDP + CMP (R00517, EC 2.7.1.48). Catalysed by uridine kinase: FPG101_10160.
  CMP <=> Cytidine. dATP + Cytidine <=> dADP + CMP (R01548). Catalysed by uridine kinase: FPG101_10160.
  CMP <=> Cytidine. dGTP + Cytidine <=> dGDP + CMP (R02091). Catalysed by uridine kinase: FPG101_10160.
  CMP <=> Cytidine. dCTP + Cytidine <=> dCDP + CMP (R02371). Catalysed by uridine kinase: FPG101_10160.
  CMP <=> Cytidine. dUTP + Cytidine <=> dUDP + CMP (R02372). Catalysed by uridine kinase: FPG101_10160.
  CDP <=> CMP. ATP + CMP <=> ADP + CDP (R00512, EC 2.7.4.25). Catalysed by CMP/dCMP kinase: FPG101_05360.

Name of this pathway: Metabolic pathways - Flavobacterium psychrophilum FPG101
KEGG pathway fpy01100
